AGORA2 Staphylococcus aureus M0200: Butanoate metabolism
Organism: Staphylococcus aureus M0200
5 reactions and 5 genes.

1. acetolactate decarboxylase (ACLDC), EC 4.1.1.5
   (S)-2-Acetolactate + H+ => (R)-Acetoin + CO2  (cytosol)
   Genes: UGC_RS06860 or UGC_RS04945
   MetaNetX MNXR79588

2. acetoin dehydrogenase complex (ACTNDH), EC 2.3.1.190
   (R)-Acetoin + CoA + NAD+ <=> Acetaldehyde + Acetyl-CoA + H+ + NADH  (cytosol)
   MetaNetX MNXR9077

3. R R butanediol dehydrogenase (BTDD_RR), EC 1.1.1.4
   R R 2 3 Butanediol + NAD+ <=> (R)-Acetoin + H+ + NADH  (cytosol)
   Genes: UGC_RS07990
   MetaNetX MNXR79587

4. acyl-CoA dehydrogenase (butanoyl-CoA) (ACOAD1), EC 1.3.8.1
   crotonoyl-CoA(4-) + H+ + NADH <=> Butanoyl-CoA + NAD+  (cytosol)
   Genes: UGC_RS05315 or UGC_RS08230
   MetaNetX MNXR410

5. acyl-CoA dehydrogenase (hexanoyl-CoA) (ACOAD2), EC 1.3.8.1
   H+ + trans-Hex-2-enoyl-CoA + NADH <=> Hexanoyl-CoA (n-C6:0CoA) + NAD+  (cytosol)
   Genes: UGC_RS08230 or UGC_RS05315
   MetaNetX MNXR413

Genes: UGC_RS06860, UGC_RS04945, UGC_RS05315, UGC_RS08230, UGC_RS07990